phospholipid biosynthesis (CL(17:0cycw7c/17:0cycw7c/14:0/16:0)) (PW001703)

Organism: Escherichia coli K-12 MG1655
Source: ECMDB

Reactions of these enzymes among the pathway's metabolites:
1. Dihydroxyacetone phosphate + Hydrogen Ion + NADPH => NADP + Glycerol 3-phosphate; enzyme: Glycerol-3-phosphate dehydrogenase [NAD(P)+] (gpsA)
2. DG(19:1(9Z)/18:1(9Z)/0:0) + Hydrogen Ion + Cytidine triphosphate => Pyrophosphate + CDP-DG(19:1(9Z)/18:1(9Z)); enzyme: Phosphatidate cytidylyltransferase (cdsA)
3. CDP-DG(19:1(9Z)/18:1(9Z)) + Glycerol 3-phosphate => Hydrogen Ion + Cytidine monophosphate + PGP(18:1(9Z)/18:1(9Z)); enzyme: CDP-diacylglycerol--glycerol-3-phosphate 3-phosphatidyltransferase (pgsA)

Proteins:
1-acyl-sn-glycerol-3-phosphate acyltransferase (plsC, b3018, P26647); Acyl carrier protein (acpP, b1094, P0A6A8); CDP-diacylglycerol--glycerol-3-phosphate 3-phosphatidyltransferase (pgsA, b1912, P0ABF8); CDP-diacylglycerol--serine O-phosphatidyltransferase (pssA, b2585, P23830); Cardiolipin synthase C (clsC, b1046, P75919); Glycerol-3-phosphate acyltransferase (plsB, b4041, P0A7A7); Glycerol-3-phosphate dehydrogenase [NAD(P)+] (gpsA, b3608, P0A6S7); Phosphatidate cytidylyltransferase (cdsA, b0175, P0ABG1)

Metabolites:
CDP-DG(19:1(9Z)/18:1(9Z)); CL(17:0cycw7c/17:0cycw7c/14:0/16:0); Coenzyme A; Cytidine monophosphate; Cytidine triphosphate; DG(19:1(9Z)/18:1(9Z)/0:0); Dihydroxyacetone phosphate; Ethanolamine; Glycerol 3-phosphate; Hydrogen ion; L-Serine; LPA(18:1(9Z)/0:0); NADP; NADPH; Octadecenoyl-CoA (N-C18:1CoA); PE(17:0cycw7c/17:0cycw7c); PG(14:0/16:0); PGP(18:1(9Z)/18:1(9Z)); PS(19:iso/18:1(9Z)); Pyrophosphate; Stearoyl-CoA